# Metabolic pathways - Streptococcus ruminantium (part 2 of 4)
KEGG pathway srq01100
Organism: Streptococcus ruminantium (Prokaryotes > Bacteria > Bacilli > Streptococcus)
Derived from the reference map by orthology, which does not show that the pathway is active here.

[CMP-Neu5Ac biosynthesis, bacteria, UDP-GlcNAc => CMP-Neu5Ac (module M00922, complete in this genome)]
(1) UDP-N-acetyl-alpha-D-glucosamine <=> N-Acetyl-D-mannosamine. UDP-N-acetyl-alpha-D-glucosamine + H2O <=> N-Acetyl-D-mannosamine + UDP (R00414, EC 3.2.1.183). Catalysed by UDP-N-acetylglucosamine 2-epimerase (hydrolysing): SR187_6420.
(2) N-Acetyl-D-mannosamine <=> N-Acetylneuraminate. N-Acetylneuraminate + Orthophosphate <=> N-Acetyl-D-mannosamine + Phosphoenolpyruvate + H2O (R01804, EC 2.5.1.56). Catalysed by N-acetylneuraminate synthase: SR187_6425.
(3) N-Acetylneuraminate <=> CMP-N-acetylneuraminate. CTP + N-Acetylneuraminate <=> Diphosphate + CMP-N-acetylneuraminate (R01117, EC 2.7.7.43). Catalysed by N-acylneuraminate cytidylyltransferase: SR187_6410.

[Cysteine biosynthesis, serine => cysteine (module M00021, complete in this genome)]
(1) L-Serine <=> O-Acetyl-L-serine. L-Serine + Acetyl-CoA <=> O-Acetyl-L-serine + CoA (R00586, EC 2.3.1.30). Catalysed by serine O-acetyltransferase: SR187_8815.
(2) O-Acetyl-L-serine + Hydrogen sulfide <=> L-Cysteine. O-Acetyl-L-serine + Hydrogen sulfide <=> L-Cysteine + Acetate (R00897, EC 2.5.1.47). Catalysed by cysteine synthase: SR187_2060.

[Phosphate acetyltransferase-acetate kinase pathway, acetyl-CoA => acetate (module M00579, complete in this genome)]
(1) Acetyl-CoA <=> Acetyl phosphate. Acetyl-CoA + Orthophosphate <=> CoA + Acetyl phosphate (R00230, EC 2.3.1.8). Catalysed by phosphate acetyltransferase: SR187_4280; putative phosphotransacetylase: SR187_4440.
(2) Acetyl phosphate <=> Acetate. ATP + Acetate <=> ADP + Acetyl phosphate (R00315, EC 2.7.2.1). Catalysed by acetate kinase: SR187_0855.

[Glycogen degradation, glycogen => glucose-6P (module M00855, complete in this genome)]
(1) Starch <=> D-Glucose 1-phosphate. Starch + Orthophosphate <=> Amylose + D-Glucose 1-phosphate (R02111, EC 2.4.1.1). Catalysed by glycogen phosphorylase: SR187_1895, SR187_3700; 4-alpha-glucanotransferase: SR187_1890, SR187_9865; pullulanase: SR187_5610, SR187_9895.
(2) D-Glucose 1-phosphate <=> D-Glucose 6-phosphate (R08639, EC 5.4.2.2). Catalysed by phosphoglucomutase: SR187_5745.

[Tetrahydrofolate biosynthesis, GTP => THF (module M00126, partly present)]
(1) GTP <=> Formamidopyrimidine nucleoside triphosphate. GTP + H2O <=> Formamidopyrimidine nucleoside triphosphate (R00428, EC 3.5.4.16). Catalysed by GTP cyclohydrolase IA: folE (SR187_3650).
(2) Formamidopyrimidine nucleoside triphosphate <=> 2,5-Diaminopyrimidine nucleoside triphosphate. Formamidopyrimidine nucleoside triphosphate + H2O <=> 2,5-Diaminopyrimidine nucleoside triphosphate + Formate (R05046, EC 3.5.4.16). Catalysed by GTP cyclohydrolase IA: folE.
(3) 2,5-Diaminopyrimidine nucleoside triphosphate <=> 2,5-Diamino-6-(5'-triphosphoryl-3',4'-trihydroxy-2'-oxopentyl)-amino-4-oxopyrimidine (R05048, EC 3.5.4.16). Catalysed by GTP cyclohydrolase IA: folE.
(4) 2,5-Diamino-6-(5'-triphosphoryl-3',4'-trihydroxy-2'-oxopentyl)-amino-4-oxopyrimidine <=> 7,8-Dihydroneopterin 3'-triphosphate. 7,8-Dihydroneopterin 3'-triphosphate + H2O <=> 2,5-Diamino-6-(5'-triphosphoryl-3',4'-trihydroxy-2'-oxopentyl)-amino-4-oxopyrimidine (R04639, EC 3.5.4.16). Catalysed by GTP cyclohydrolase IA: folE.
(5) 7,8-Dihydroneopterin 3'-triphosphate <=> Dihydroneopterin phosphate. Reaction R04638. No gene is listed for this step.
(6) Dihydroneopterin phosphate <=> 7,8-Dihydroneopterin. Reaction R04621. No gene is listed for this step.
(7) 7,8-Dihydroneopterin <=> 6-(Hydroxymethyl)-7,8-dihydropterin. 7,8-Dihydroneopterin <=> Glycolaldehyde + 6-(Hydroxymethyl)-7,8-dihydropterin (R03504, EC 4.1.2.25). Catalysed by 7,8-dihydroneopterin aldolase/epimerase/oxygenase: SR187_3660.
(8) 6-(Hydroxymethyl)-7,8-dihydropterin <=> 6-Hydroxymethyl-7,8-dihydropterin diphosphate. ATP + 6-(Hydroxymethyl)-7,8-dihydropterin <=> AMP + 6-Hydroxymethyl-7,8-dihydropterin diphosphate (R03503, EC 2.7.6.3). Catalysed by 2-amino-4-hydroxy-6-hydroxymethyldihydropteridine diphosphokinase: SR187_3665.
(9) From the product of step 7: 6-(Hydroxymethyl)-7,8-dihydropterin <=> Dihydropteroate. 6-(Hydroxymethyl)-7,8-dihydropterin + 4-Aminobenzoate <=> Dihydropteroate + H2O (R03066, EC 2.5.1.15). Catalysed by dihydropteroate synthase: SR187_3655.
(10) From the product of step 8: 6-Hydroxymethyl-7,8-dihydropterin diphosphate <=> Dihydropteroate. 6-Hydroxymethyl-7,8-dihydropterin diphosphate + 4-Aminobenzoate <=> Diphosphate + Dihydropteroate (R03067, EC 2.5.1.15). Catalysed by dihydropteroate synthase: SR187_3655.
(11) Dihydropteroate <=> Dihydrofolate. ATP + Dihydropteroate + L-Glutamate <=> ADP + Orthophosphate + Dihydrofolate (R02237, EC 6.3.2.12, 6.3.2.17). Catalysed by dihydrofolate synthase / folylpolyglutamate synthase: SR187_0395, SR187_0865.
(12) Dihydrofolate <=> Tetrahydrofolate. Tetrahydrofolate + NAD+ <=> Dihydrofolate + NADH + H+ (R00936, EC 1.5.1.3). Catalysed by dihydrofolate reductase: SR187_5205. Alternatively: Tetrahydrofolate + NADP+ <=> Dihydrofolate + NADPH + H+ (R00939, EC 1.5.1.3). Catalysed by dihydrofolate reductase: SR187_5205.

[Lysine biosynthesis, acetyl-DAP pathway, aspartate => lysine (module M00525, partly present)]
(1) L-Aspartate <=> 4-Phospho-L-aspartate. Reaction R00480 (SR187_8120), as in step 1 of module M00018.
(2) 4-Phospho-L-aspartate <=> L-Aspartate 4-semialdehyde. Reaction R02291 (SR187_5605), as in step 2 of module M00018.
(3) L-Aspartate 4-semialdehyde <=> (2S,4S)-4-Hydroxy-2,3,4,5-tetrahydrodipicolinate. L-Aspartate 4-semialdehyde + Pyruvate <=> (2S,4S)-4-Hydroxy-2,3,4,5-tetrahydrodipicolinate + H2O (R10147, EC 4.3.3.7). Catalysed by 4-hydroxy-tetrahydrodipicolinate synthase: SR187_5600.
(4) (2S,4S)-4-Hydroxy-2,3,4,5-tetrahydrodipicolinate <=> 2,3,4,5-Tetrahydrodipicolinate. 2,3,4,5-Tetrahydrodipicolinate + NAD+ + H2O <=> (2S,4S)-4-Hydroxy-2,3,4,5-tetrahydrodipicolinate + NADH + H+ (R04198, EC 1.17.1.8). Catalysed by 4-hydroxy-tetrahydrodipicolinate reductase: SR187_5240. Alternatively: 2,3,4,5-Tetrahydrodipicolinate + NADP+ + H2O <=> (2S,4S)-4-Hydroxy-2,3,4,5-tetrahydrodipicolinate + NADPH + H+ (R04199, EC 1.17.1.8). Catalysed by 4-hydroxy-tetrahydrodipicolinate reductase: SR187_5240.
(5) 2,3,4,5-Tetrahydrodipicolinate <=> N-Acetyl-L-2-amino-6-oxopimelate. Reaction R04364. No gene is listed for this step.
(6) N-Acetyl-L-2-amino-6-oxopimelate <=> N6-Acetyl-LL-2,6-diaminoheptanedioate. N6-Acetyl-LL-2,6-diaminoheptanedioate + 2-Oxoglutarate <=> N-Acetyl-L-2-amino-6-oxopimelate + L-Glutamate (R04467, EC 2.6.1.-). Catalysed by aminotransferase: SR187_0235.
(7) N6-Acetyl-LL-2,6-diaminoheptanedioate <=> LL-2,6-Diaminoheptanedioate. N6-Acetyl-LL-2,6-diaminoheptanedioate + H2O <=> Acetate + LL-2,6-Diaminoheptanedioate (R02733, EC 3.5.1.47). Catalysed by N-acetyldiaminopimelate deacetylase: SR187_9420.
(8) LL-2,6-Diaminoheptanedioate <=> meso-2,6-Diaminoheptanedioate. Reaction R02735. No gene is listed for this step.
(9) meso-2,6-Diaminoheptanedioate <=> L-Lysine. meso-2,6-Diaminoheptanedioate <=> L-Lysine + CO2 (R00451, EC 4.1.1.20). Catalysed by diaminopimelate decarboxylase: SR187_7700.

[Lysine biosynthesis, succinyl-DAP pathway, aspartate => lysine (module M00016, partly present)]
(1) L-Aspartate <=> 4-Phospho-L-aspartate. Reaction R00480 (SR187_8120), as in step 1 of module M00018.
(2) 4-Phospho-L-aspartate <=> L-Aspartate 4-semialdehyde. Reaction R02291 (SR187_5605), as in step 2 of module M00018.
(3) L-Aspartate 4-semialdehyde <=> (2S,4S)-4-Hydroxy-2,3,4,5-tetrahydrodipicolinate. Reaction R10147 (SR187_5600), as in step 3 of module M00525.
(4) (2S,4S)-4-Hydroxy-2,3,4,5-tetrahydrodipicolinate <=> 2,3,4,5-Tetrahydrodipicolinate. Reaction R04198 (SR187_5240), as in step 4 of module M00525. Alternatively: Reaction R04199 (SR187_5240), as in step 4 of module M00525.
(5) 2,3,4,5-Tetrahydrodipicolinate <=> N-Succinyl-2-L-amino-6-oxoheptanedioate. Succinyl-CoA + 2,3,4,5-Tetrahydrodipicolinate + H2O <=> CoA + N-Succinyl-2-L-amino-6-oxoheptanedioate (R04365, EC 2.3.1.117). Catalysed by 2,3,4,5-tetrahydropyridine-2,6-dicarboxylate N-succinyltransferase: SR187_9425.
(6) N-Succinyl-2-L-amino-6-oxoheptanedioate <=> N-Succinyl-LL-2,6-diaminoheptanedioate. Reaction R04475. No gene is listed for this step.
(7) N-Succinyl-LL-2,6-diaminoheptanedioate <=> LL-2,6-Diaminoheptanedioate. N-Succinyl-LL-2,6-diaminoheptanedioate + H2O <=> Succinate + LL-2,6-Diaminoheptanedioate (R02734, EC 3.5.1.18). Catalysed by succinyl-diaminopimelate desuccinylase: SR187_6840, SR187_7985.
(8) LL-2,6-Diaminoheptanedioate <=> meso-2,6-Diaminoheptanedioate. Reaction R02735. No gene is listed for this step.
(9) meso-2,6-Diaminoheptanedioate <=> L-Lysine. Reaction R00451 (SR187_7700), as in step 9 of module M00525.

[Methionine biosynthesis, aspartate => homoserine => methionine (module M00017, partly present)]
(1) L-Aspartate <=> 4-Phospho-L-aspartate. Reaction R00480 (SR187_8120), as in step 1 of module M00018.
(2) 4-Phospho-L-aspartate <=> L-Aspartate 4-semialdehyde. Reaction R02291 (SR187_5605), as in step 2 of module M00018.
(3) L-Aspartate 4-semialdehyde <=> L-Homoserine. Reaction R01773 (SR187_5350), as in step 3 of module M00018. Alternatively: Reaction R01775 (SR187_5350), as in step 3 of module M00018.
(4) L-Homoserine <=> O-Succinyl-L-homoserine. Succinyl-CoA + L-Homoserine <=> CoA + O-Succinyl-L-homoserine (R01777, EC 2.3.1.46). Catalysed by homoserine O-succinyltransferase/O-acetyltransferase: SR187_6345.
(5) O-Succinyl-L-homoserine <=> L-Cystathionine. O-Succinyl-L-homoserine + L-Cysteine <=> L-Cystathionine + Succinate (R03260, EC 2.5.1.48). Catalysed by cystathionine gamma-synthase: SR187_3105.
(6) From the product of step 3: L-Homoserine <=> O-Phospho-L-homoserine. Reaction R01771 (SR187_5345), as in step 4 of module M00018.
(7) O-Phospho-L-homoserine <=> L-Cystathionine. Reaction R13363. No gene is listed for this step.
(8) L-Cystathionine <=> L-Homocysteine. L-Cystathionine + H2O <=> L-Homocysteine + Ammonia + Pyruvate (R01286, EC 4.4.1.13). Catalysed by cysteine-S-conjugate beta-lyase: SR187_3110.
(9) L-Homocysteine <=> L-Methionine. Reaction R00946 or R04405. No gene is listed for this step.

[De novo pyrimidine biosynthesis, glutamine (+ PRPP) => UMP (module M00051, partly present)]
(1) L-Glutamine <=> Carbamoyl phosphate. 2 ATP + L-Glutamine + HCO3- + H2O <=> 2 ADP + Orthophosphate + L-Glutamate + Carbamoyl phosphate (R00575, EC 6.3.5.5). Catalysed by carbamoyl-phosphate synthase large subunit: SR187_5390; carbamoyl-phosphate synthase small subunit: SR187_5395.
(2) Carbamoyl phosphate <=> N-Carbamoyl-L-aspartate. Carbamoyl phosphate + L-Aspartate <=> Orthophosphate + N-Carbamoyl-L-aspartate (R01397, EC 2.1.3.2). Catalysed by aspartate carbamoyltransferase catalytic subunit: SR187_5400.
(3) N-Carbamoyl-L-aspartate <=> (S)-Dihydroorotate. (S)-Dihydroorotate + H2O <=> N-Carbamoyl-L-aspartate (R01993, EC 3.5.2.3). Catalysed by dihydroorotase: SR187_4530.
(4) (S)-Dihydroorotate <=> Orotate. (S)-Dihydroorotate + Fumarate <=> Orotate + Succinate (R01867, EC 1.3.98.1). Catalysed by dihydroorotate dehydrogenase (fumarate): SR187_1325. Alternatively: (S)-Dihydroorotate + NAD+ <=> Orotate + H+ + NADH (R01869, EC 1.3.1.14). Catalysed by dihydroorotate dehydrogenase electron transfer subunit: SR187_4500; dihydroorotate dehydrogenase (NAD+) catalytic subunit: SR187_4505.
(5) Orotate + 5-Phospho-alpha-D-ribose 1-diphosphate <=> Orotidine 5'-phosphate. Orotidine 5'-phosphate + Diphosphate <=> Orotate + 5-Phospho-alpha-D-ribose 1-diphosphate (R01870, EC 2.4.2.10). Catalysed by orotate phosphoribosyltransferase: SR187_4515.
(6) Orotidine 5'-phosphate <=> UMP. Orotidine 5'-phosphate <=> UMP + CO2 (R00965, EC 4.1.1.23). Catalysed by orotidine-5'-phosphate decarboxylase: SR187_4510.

[Shikimate pathway, phosphoenolpyruvate + erythrose-4P => chorismate (module M00022, partly present)]
(1) Phosphoenolpyruvate + D-Erythrose 4-phosphate <=> 2-Dehydro-3-deoxy-D-arabino-heptonate 7-phosphate. Phosphoenolpyruvate + D-Erythrose 4-phosphate + H2O <=> 2-Dehydro-3-deoxy-D-arabino-heptonate 7-phosphate + Orthophosphate (R01826, EC 2.5.1.54). Catalysed by 3-deoxy-7-phosphoheptulonate synthase: SR187_6080.
(2) 2-Dehydro-3-deoxy-D-arabino-heptonate 7-phosphate <=> 3-Dehydroquinate. 2-Dehydro-3-deoxy-D-arabino-heptonate 7-phosphate <=> 3-Dehydroquinate + Orthophosphate (R03083, EC 4.2.3.4). Catalysed by 3-dehydroquinate synthase: SR187_6075.
(3) 3-Dehydroquinate <=> 3-Dehydroshikimate. 3-Dehydroquinate <=> 3-Dehydroshikimate + H2O (R03084, EC 4.2.1.10). Catalysed by 3-dehydroquinate dehydratase I: SR187_6125.
(4) 3-Dehydroshikimate <=> Shikimate. Reaction R02413. No gene is listed for this step.
(5) Shikimate <=> Shikimate 3-phosphate. ATP + Shikimate <=> ADP + Shikimate 3-phosphate (R02412, EC 2.7.1.71). Catalysed by shikimate kinase: SR187_6065.
(6) Shikimate 3-phosphate <=> 5-O-(1-Carboxyvinyl)-3-phosphoshikimate. Phosphoenolpyruvate + Shikimate 3-phosphate <=> Orthophosphate + 5-O-(1-Carboxyvinyl)-3-phosphoshikimate (R03460, EC 2.5.1.19). Catalysed by 3-phosphoshikimate 1-carboxyvinyltransferase: SR187_6070.
(7) 5-O-(1-Carboxyvinyl)-3-phosphoshikimate <=> Chorismate. 5-O-(1-Carboxyvinyl)-3-phosphoshikimate <=> Chorismate + Orthophosphate (R01714, EC 4.2.3.5). Catalysed by chorismate synthase: SR187_6120.

[C5 isoprenoid biosynthesis, mevalonate pathway (module M00095, partly present)]
(1) Acetyl-CoA <=> Acetoacetyl-CoA. 2 Acetyl-CoA <=> CoA + Acetoacetyl-CoA (R00238, EC 2.3.1.9). Catalysed by acetyl-CoA C-acetyltransferase: SR187_2505.
(2) Acetoacetyl-CoA + Acetyl-CoA <=> (S)-3-Hydroxy-3-methylglutaryl-CoA. (S)-3-Hydroxy-3-methylglutaryl-CoA + CoA <=> Acetyl-CoA + H2O + Acetoacetyl-CoA (R01978, EC 2.3.3.10). Catalysed by hydroxymethylglutaryl-CoA synthase: SR187_2500.
(3) (S)-3-Hydroxy-3-methylglutaryl-CoA <=> (R)-Mevalonate. Reaction R02082. No gene is listed for this step.
(4) (R)-Mevalonate <=> (R)-5-Phosphomevalonate. ATP + (R)-Mevalonate <=> ADP + (R)-5-Phosphomevalonate (R02245, EC 2.7.1.36). Catalysed by mevalonate kinase: SR187_1485.
(5) (R)-5-Phosphomevalonate <=> (R)-5-Diphosphomevalonate. ATP + (R)-5-Phosphomevalonate <=> ADP + (R)-5-Diphosphomevalonate (R03245, EC 2.7.4.2). Catalysed by phosphomevalonate kinase: SR187_1495.
(6) (R)-5-Diphosphomevalonate <=> Isopentenyl diphosphate. ATP + (R)-5-Diphosphomevalonate <=> ADP + Orthophosphate + Isopentenyl diphosphate + CO2 (R01121, EC 4.1.1.33). Catalysed by diphosphomevalonate decarboxylase: SR187_1490.
(7) Isopentenyl diphosphate <=> Dimethylallyl diphosphate (R01123, EC 5.3.3.2). Catalysed by isopentenyl-diphosphate Delta-isomerase: SR187_1500.

[Pimeloyl-ACP biosynthesis, BioC-BioH pathway, malonyl-ACP => pimeloyl-ACP (module M00572, partly present)]
(1) Malonyl-[acyl-carrier protein] <=> Malonyl-[acp] methyl ester. Reaction R09543. No gene is listed for this step.
(2) Malonyl-[acp] methyl ester <=> 3-Ketoglutaryl-[acp] methyl ester. Malonyl-[acp] methyl ester + Malonyl-[acyl-carrier protein] <=> 3-Ketoglutaryl-[acp] methyl ester + CO2 + Acyl-carrier protein (R10115, EC 2.3.1.179). Catalysed by 3-oxoacyl-[acyl-carrier-protein] synthase II: SR187_8075.
(3) 3-Ketoglutaryl-[acp] methyl ester <=> 3-Hydroxyglutaryl-[acp] methyl ester. 3-Ketoglutaryl-[acp] methyl ester + NADPH + H+ <=> 3-Hydroxyglutaryl-[acp] methyl ester + NADP+ (R10116, EC 1.1.1.100). Catalysed by 3-oxoacyl-[acyl-carrier protein] reductase: SR187_2780, SR187_8080.
(4) 3-Hydroxyglutaryl-[acp] methyl ester <=> Enoylglutaryl-[acp] methyl ester. 3-Hydroxyglutaryl-[acp] methyl ester <=> Enoylglutaryl-[acp] methyl ester + H2O (R10117, EC 4.2.1.59). Catalysed by 3-hydroxyacyl-[acyl-carrier-protein] dehydratase: fabZ.
(5) Enoylglutaryl-[acp] methyl ester <=> Glutaryl-[acp] methyl ester. Reaction R10118. No gene is listed for this step.
(6) Glutaryl-[acp] methyl ester <=> 3-Ketopimeloyl-[acp] methyl ester. Glutaryl-[acp] methyl ester + Malonyl-[acyl-carrier protein] <=> 3-Ketopimeloyl-[acp] methyl ester + CO2 + Acyl-carrier protein (R10119, EC 2.3.1.179). Catalysed by 3-oxoacyl-[acyl-carrier-protein] synthase II: SR187_8075.
(7) 3-Ketopimeloyl-[acp] methyl ester <=> 3-Hydroxypimeloyl-[acp] methyl ester. 3-Ketopimeloyl-[acp] methyl ester + NADPH + H+ <=> 3-Hydroxypimeloyl-[acp] methyl ester + NADP+ (R10120, EC 1.1.1.100). Catalysed by 3-oxoacyl-[acyl-carrier protein] reductase: SR187_2780, SR187_8080.
(8) 3-Hydroxypimeloyl-[acp] methyl ester <=> Enoylpimeloyl-[acp] methyl ester. 3-Hydroxypimeloyl-[acp] methyl ester <=> Enoylpimeloyl-[acp] methyl ester + H2O (R10121, EC 4.2.1.59). Catalysed by 3-hydroxyacyl-[acyl-carrier-protein] dehydratase: fabZ.
(9) Enoylpimeloyl-[acp] methyl ester <=> Pimeloyl-[acyl-carrier protein] methyl ester. Reaction R10122. No gene is listed for this step.
(10) Pimeloyl-[acyl-carrier protein] methyl ester <=> Pimeloyl-[acyl-carrier protein]. Reaction R09725. No gene is listed for this step.

[Guanine ribonucleotide biosynthesis, IMP => GDP,GTP (module M00050, partly present)]
(1) IMP <=> Xanthosine 5'-phosphate. IMP + NAD+ + H2O <=> Xanthosine 5'-phosphate + NADH + H+ (R01130, EC 1.1.1.205). Catalysed by IMP dehydrogenase: SR187_10090.
(2) Xanthosine 5'-phosphate <=> GMP. ATP + Xanthosine 5'-phosphate + Ammonia <=> AMP + Diphosphate + GMP (R01230, EC 6.3.5.2). Catalysed by GMP synthase (glutamine-hydrolysing): SR187_5085. Alternatively: ATP + Xanthosine 5'-phosphate + L-Glutamine + H2O <=> AMP + Diphosphate + GMP + L-Glutamate (R01231, EC 6.3.5.2). Catalysed by GMP synthase (glutamine-hydrolysing): SR187_5085.
(3) GMP <=> GDP. ATP + GMP <=> ADP + GDP (R00332, EC 2.7.4.8). Catalysed by guanylate kinase: SR187_1985.
(4) GDP <=> GTP. Reaction R00330. No gene is listed for this step.

[Deoxyribonucleotide biosynthesis, ADP/GDP/CDP/UDP => dATP/dGTP/dCTP/dUTP (module M00053, partly present)]
(1) ADP <=> dADP. dADP + Thioredoxin disulfide + H2O <=> Thioredoxin + ADP (R02017, EC 1.17.4.1). Catalysed by ribonucleoside-diphosphate reductase alpha chain: SR187_3405; ribonucleoside-diphosphate reductase beta chain: SR187_3400.
(2) dADP <=> dATP. Reaction R01137. No gene is listed for this step.
(3) New starting compound: GDP <=> dGDP. dGDP + Thioredoxin disulfide + H2O <=> GDP + Thioredoxin (R02019, EC 1.17.4.1). Catalysed by ribonucleoside-diphosphate reductase alpha chain: SR187_3405; ribonucleoside-diphosphate reductase beta chain: SR187_3400.
(4) dGDP <=> dGTP. Reaction R01857. No gene is listed for this step.
(5) New starting compound: CDP <=> dCDP. dCDP + Thioredoxin disulfide + H2O <=> Thioredoxin + CDP (R02024, EC 1.17.4.1). Catalysed by ribonucleoside-diphosphate reductase alpha chain: SR187_3405; ribonucleoside-diphosphate reductase beta chain: SR187_3400.
(6) dCDP <=> dCTP. Reaction R02326. No gene is listed for this step.
(7) New starting compound: UDP <=> dUDP. dUDP + Thioredoxin disulfide + H2O <=> Thioredoxin + UDP (R02018, EC 1.17.4.1). Catalysed by ribonucleoside-diphosphate reductase alpha chain: SR187_3405; ribonucleoside-diphosphate reductase beta chain: SR187_3400.
(8) dUDP <=> dUTP. Reaction R02331. No gene is listed for this step.

[Glucuronate degradation, glucuronate => pyruvate + glyceraldehyde-3P (module M00061, partly present)]
(1) D-Glucuronate <=> D-Fructuronate (R01482, EC 5.3.1.12). Catalysed by glucuronate isomerase: SR187_3605.
(2) D-Fructuronate <=> D-Mannonate. Reaction R02454. No gene is listed for this step.
(3) D-Mannonate <=> 2-Dehydro-3-deoxy-D-gluconate. D-Mannonate <=> 2-Dehydro-3-deoxy-D-gluconate + H2O (R05606, EC 4.2.1.8). Catalysed by mannonate dehydratase: SR187_3610.
(4) 2-Dehydro-3-deoxy-D-gluconate <=> 2-Dehydro-3-deoxy-6-phospho-D-gluconate. ATP + 2-Dehydro-3-deoxy-D-gluconate <=> ADP + 2-Dehydro-3-deoxy-6-phospho-D-gluconate (R01541, EC 2.7.1.45). Catalysed by 2-dehydro-3-deoxygluconokinase: SR187_3335, SR187_3585.
(5) 2-Dehydro-3-deoxy-6-phospho-D-gluconate <=> Pyruvate + D-Glyceraldehyde 3-phosphate. 2-Dehydro-3-deoxy-6-phospho-D-gluconate <=> D-Glyceraldehyde 3-phosphate + Pyruvate (R05605, EC 4.1.2.14). Catalysed by 2-dehydro-3-deoxyphosphogluconate aldolase / (4S)-4-hydroxy-2-oxoglutarate aldolase: SR187_3340, SR187_3600.

[Pyrimidine deoxyribonucleotide biosynthesis, UDP => dTTP (module M00938, partly present)]
(1) UDP <=> dUDP. Reaction R02018 (SR187_3405, SR187_3400), as in step 7 of module M00053.
(2) dUDP <=> dUTP. Reaction R02331. No gene is listed for this step.
(3) dUTP <=> dUMP. dUTP + H2O <=> dUMP + Diphosphate (R02100, EC 3.6.1.23). Catalysed by dUTP diphosphatase: SR187_9370.
(4) dUMP <=> dTMP. dUMP + 5,10-Methylenetetrahydrofolate <=> Dihydrofolate + dTMP (R02101, EC 2.1.1.45). Catalysed by thymidylate synthase: SR187_5210.
(5) dTMP <=> dTDP. ATP + dTMP <=> ADP + dTDP (R02094, EC 2.7.4.9). Catalysed by dTMP kinase: SR187_3180.
(6) dTDP <=> dTTP. Reaction R02093. No gene is listed for this step.

[Adenine ribonucleotide degradation, AMP => Urate (module M00958, partly present)]
(1) AMP <=> IMP. Reaction R00181. No gene is listed for this step.
(2) IMP <=> Inosine. IMP + H2O <=> Inosine + Orthophosphate (R01126, EC 3.1.3.5). Catalysed by 5'-nucleotidase: SR187_6720; 2',3'-cyclic-nucleotide 2'-phosphodiesterase / 3'-nucleotidase / 5'-nucleotidase: SR187_4535.
(3) From the substrate of step 1: AMP <=> Adenosine. AMP + H2O <=> Adenosine + Orthophosphate (R00183, EC 3.1.3.5). Catalysed by 5'-nucleotidase: SR187_6720; 2',3'-cyclic-nucleotide 2'-phosphodiesterase / 3'-nucleotidase / 5'-nucleotidase: SR187_4535.
(4) Adenosine <=> Inosine. Adenosine + H2O <=> Inosine + Ammonia (R01560, EC 3.5.4.4). Catalysed by adenosine deaminase: SR187_3910.
(5) Inosine <=> Hypoxanthine. Inosine + Orthophosphate <=> Hypoxanthine + alpha-D-Ribose 1-phosphate (R01863, EC 2.4.2.1). Catalysed by purine-nucleoside phosphorylase: SR187_3690; purine-nucleoside phosphorylase: SR187_3695.
(6) Hypoxanthine <=> Xanthine. Reaction R01768 or R01769. No gene is listed for this step.
(7) Xanthine <=> Urate. Reaction R02103 or R02107. No gene is listed for this step.

[Adenine ribonucleotide biosynthesis, IMP => ADP,ATP (module M00049, partly present)]
(1) IMP <=> N6-(1,2-Dicarboxyethyl)-AMP. GTP + IMP + L-Aspartate <=> GDP + Orthophosphate + N6-(1,2-Dicarboxyethyl)-AMP (R01135, EC 6.3.4.4). Catalysed by adenylosuccinate synthase: SR187_8965.
(2) N6-(1,2-Dicarboxyethyl)-AMP <=> AMP. N6-(1,2-Dicarboxyethyl)-AMP <=> Fumarate + AMP (R01083, EC 4.3.2.2). Catalysed by adenylosuccinate lyase: SR187_0310.
(3) AMP <=> ADP. ATP + AMP <=> 2 ADP (R00127, EC 2.7.4.3). Catalysed by adenylate kinase: SR187_0570.
(4) ADP <=> ATP. Reaction R00331. No gene is listed for this step.

[Pyrimidine ribonucleotide biosynthesis, UMP => UDP/UTP,CDP/CTP (module M00052, partly present)]
(1) UMP <=> UDP. ATP + UMP <=> ADP + UDP (R00158, EC 2.7.4.22). Catalysed by uridylate kinase: SR187_7090.
(2) UDP <=> UTP. Reaction R00156. No gene is listed for this step.
(3) UTP <=> CTP. ATP + UTP + Ammonia <=> ADP + Orthophosphate + CTP (R00571, EC 6.3.4.2). Catalysed by CTP synthase: SR187_1655. Alternatively: ATP + UTP + L-Glutamine + H2O <=> ADP + Orthophosphate + CTP + L-Glutamate (R00573, EC 6.3.4.2). Catalysed by CTP synthase: SR187_1655.
(4) CTP <=> CDP. Reaction R00570. No gene is listed for this step.

[Cysteine biosynthesis, methionine => cysteine (module M00609, partly present)]
(1) L-Methionine <=> S-Adenosyl-L-methionine. Orthophosphate + Diphosphate + S-Adenosyl-L-methionine <=> ATP + L-Methionine + H2O (R00177, EC 2.5.1.6). Catalysed by S-adenosylmethionine synthetase: SR187_2620.
(2) S-Adenosyl-L-methionine <=> S-Adenosyl-L-homocysteine. Reaction R10404. No gene is listed for this step.
(3) S-Adenosyl-L-homocysteine <=> S-Ribosyl-L-homocysteine. S-Adenosyl-L-homocysteine + H2O <=> S-Ribosyl-L-homocysteine + Adenine (R00194, EC 3.2.2.9). Catalysed by adenosylhomocysteine nucleosidase: SR187_2800.
(4) S-Ribosyl-L-homocysteine <=> L-Homocysteine. S-Ribosyl-L-homocysteine <=> (S)-4,5-Dihydroxypentane-2,3-dione + L-Homocysteine (R01291, EC 4.4.1.21). Catalysed by S-ribosylhomocysteine lyase: SR187_1975.
(5) L-Homocysteine <=> L-Cystathionine. Reaction R10305. No gene is listed for this step.
(6) L-Cystathionine <=> L-Cysteine. Reaction R01001. No gene is listed for this step.

[Ornithine-ammonia cycle (module M00978, partly present)]
(1) Ammonia <=> L-Glutamine. ATP + L-Glutamate + Ammonia <=> ADP + Orthophosphate + L-Glutamine (R00253, EC 6.3.1.2). Catalysed by glutamine synthetase: SR187_1005.
(2) L-Glutamine <=> Carbamoyl phosphate. Reaction R00575 (SR187_5390, SR187_5395), as in step 1 of module M00051.
(3) Carbamoyl phosphate <=> L-Citrulline. Carbamoyl phosphate + L-Ornithine <=> Orthophosphate + L-Citrulline (R01398, EC 2.1.3.3). Catalysed by ornithine carbamoyltransferase: SR187_6860.
(4) L-Citrulline <=> N-(L-Arginino)succinate. Reaction R01954. No gene is listed for this step.
(5) N-(L-Arginino)succinate <=> L-Arginine. Reaction R01086. No gene is listed for this step.
(6) L-Arginine <=> CO2 + Ammonia. Reaction R13308. No gene is listed for this step.

[Phenylalanine biosynthesis, chorismate => phenylpyruvate => phenylalanine (module M00024, partly present)]
(1) Chorismate <=> Prephenate (R01715, EC 5.4.99.5). Catalysed by chorismate mutase: SR187_6685.
(2) Prephenate <=> Phenylpyruvate. Prephenate <=> Phenylpyruvate + H2O + CO2 (R01373, EC 4.2.1.51). Catalysed by prephenate dehydratase: SR187_6060.
(3) Phenylpyruvate <=> L-Phenylalanine. Reaction R00694. No gene is listed for this step.

[Polyamine biosynthesis, arginine => agmatine => putrescine => spermidine (module M00133, partly present)]
(1) L-Arginine <=> Agmatine. L-Arginine <=> Agmatine + CO2 (R00566, EC 4.1.1.19). Catalysed by arginine decarboxylase: SR187_3825.
(2) Agmatine <=> Putrescine. Reaction R01157. No gene is listed for this step.
(3) New starting compound: S-Adenosyl-L-methionine <=> S-Adenosylmethioninamine. Reaction R00178. No gene is listed for this step.
(4) S-Adenosylmethioninamine + Putrescine <=> Spermidine. S-Adenosylmethioninamine + Putrescine <=> 5'-Methylthioadenosine + Spermidine (R01920, EC 2.5.1.16). Catalysed by spermidine synthase: SR187_3830.

[Glutathione biosynthesis, glutamate => glutathione (module M00118, partly present)]
(1) L-Glutamate <=> gamma-L-Glutamyl-L-cysteine. ATP + L-Glutamate + L-Cysteine <=> ADP + Orthophosphate + gamma-L-Glutamyl-L-cysteine (R00894, EC 6.3.2.2). Catalysed by glutamate---cysteine ligase: gshB (SR187_8970).
(2) gamma-L-Glutamyl-L-cysteine <=> Glutathione. ATP + gamma-L-Glutamyl-L-cysteine + Glycine <=> ADP + Orthophosphate + Glutathione (R00497, EC 6.3.2.3). Catalysed by glutamate---cysteine ligase / glutathione synthase: gshB.

[Guanine ribonucleotide degradation, GMP => Urate (module M00959, partly present)]
(1) GMP <=> Guanosine. GMP + H2O <=> Guanosine + Orthophosphate (R01227, EC 3.1.3.5). Catalysed by 5'-nucleotidase: SR187_6720; 2',3'-cyclic-nucleotide 2'-phosphodiesterase / 3'-nucleotidase / 5'-nucleotidase: SR187_4535.
(2) Guanosine <=> Guanine. Guanosine + Orthophosphate <=> Guanine + alpha-D-Ribose 1-phosphate (R02147, EC 2.4.2.1). Catalysed by purine-nucleoside phosphorylase: SR187_3690; purine-nucleoside phosphorylase: SR187_3695.
(3) Guanine <=> Xanthine. Reaction R01676. No gene is listed for this step.
(4) Xanthine <=> Urate. Reaction R02103 or R02107. No gene is listed for this step.

[Further reactions]
3-Oxohexanoyl-CoA <=> Butanoyl-CoA + Acetyl-CoA. Acetyl-CoA + Butanoyl-CoA <=> CoA + 3-Oxohexanoyl-CoA (R01177, EC 2.3.1.9). Catalysed by acetyl-CoA C-acetyltransferase: SR187_2505.
3-Oxopropanoate <=> 3-Hydroxypropanoate. 3-Hydroxypropanoate + NADP+ <=> 3-Oxopropanoate + NADPH + H+ (R09289, EC 1.1.1.-). Catalysed by 3-hydroxy acid dehydrogenase / malonic semialdehyde reductase: SR187_5130.
2-Hydroxymuconate <=> gamma-Oxalocrotonate (R03966, EC 5.3.2.6). Catalysed by 4-oxalocrotonate tautomerase: SR187_5180.
Acetaldehyde <=> Acetyl-CoA. Acetaldehyde + CoA + NAD+ <=> Acetyl-CoA + NADH + H+ (R00228, EC 1.2.1.10). Catalysed by acetaldehyde dehydrogenase (acetylating): SR187_4435; acetaldehyde dehydrogenase / alcohol dehydrogenase: SR187_1445.
2-Hydroxy-5-methyl-cis,cis-muconate <=> 2-Oxo-5-methyl-cis-muconate (R05389, EC 5.3.2.6). Catalysed by 4-oxalocrotonate tautomerase: SR187_5180.
Phosphoenolpyruvate <=> Oxaloacetate. Orthophosphate + Oxaloacetate <=> H2O + Phosphoenolpyruvate + CO2 (R00345, EC 4.1.1.31). Catalysed by phosphoenolpyruvate carboxylase: SR187_7400.
2-Oxoglutarate <=> L-Glutamate. L-Glutamate + NADP+ + H2O <=> 2-Oxoglutarate + Ammonia + NADPH + H+ (R00248, EC 1.4.1.4). Catalysed by glutamate dehydrogenase (NADP+): SR187_1320.
D-Erythrose 4-phosphate + Glycerone phosphate <=> Sedoheptulose 1,7-bisphosphate. Sedoheptulose 1,7-bisphosphate <=> Glycerone phosphate + D-Erythrose 4-phosphate (R01829, EC 4.1.2.13). Catalysed by fructose-bisphosphate aldolase, class II: SR187_1665.
5'-Methylthioadenosine <=> 5-Methylthio-D-ribose. 5'-Methylthioadenosine + H2O <=> Adenine + 5-Methylthio-D-ribose (R01401, EC 3.2.2.9). Catalysed by adenosylhomocysteine nucleosidase: SR187_2800.
D-Glycerate <=> 2-Phospho-D-glycerate. D-Glycerate + ATP <=> 2-Phospho-D-glycerate + ADP (R08572, EC 2.7.1.165). Catalysed by glycerate 2-kinase: SR187_6615.
L-Glutamate <=> L-Glutamyl-tRNA(Glu). tRNA(Glu) + L-Glutamate + ATP <=> L-Glutamyl-tRNA(Glu) + Diphosphate + AMP (R05578, EC 6.1.1.24). Catalysed by nondiscriminating glutamyl-tRNA synthetase: SR187_9340.
2-Phosphoglycolate <=> Glycolate. 2-Phosphoglycolate + H2O <=> Glycolate + Orthophosphate (R01334, EC 3.1.3.18). Catalysed by phosphoglycolate phosphatase: SR187_6625.
Glycine <=> Ammonia. Glycine + Tetrahydrofolate + NAD+ <=> 5,10-Methylenetetrahydrofolate + Ammonia + CO2 + NADH + H+ (R01221, EC 1.4.1.27). Catalysed by dihydrolipoyl dehydrogenase: SR187_8340.
Uridine <=> alpha-D-Ribose 1-phosphate. Uridine + Orthophosphate <=> Uracil + alpha-D-Ribose 1-phosphate (R01876, EC 2.4.2.2). Catalysed by pyrimidine-nucleoside phosphorylase: SR187_4175.
5-Amino-6-(5'-phospho-D-ribitylamino)uracil <=> 5-Amino-6-(1-D-ribitylamino)uracil. 5-Amino-6-(5'-phospho-D-ribitylamino)uracil + H2O <=> 5-Amino-6-(1-D-ribitylamino)uracil + Orthophosphate (R07280, EC 3.1.3.104). Catalysed by 5-amino-6-(5-phospho-D-ribitylamino)uracil phosphatase: SR187_8000.
Riboflavin <=> FMN. ATP + Riboflavin <=> ADP + FMN (R00549, EC 2.7.1.26). Catalysed by riboflavin kinase / FMN adenylyltransferase: SR187_4080.
FMN <=> FAD. ATP + FMN <=> Diphosphate + FAD (R00161, EC 2.7.7.2). Catalysed by riboflavin kinase / FMN adenylyltransferase: SR187_4080.
Adenylyl-[sulfur-carrier protein] <=> Thiocarboxy-[sulfur-carrier protein]. [Enzyme]-S-sulfanylcysteine + Adenylyl-[sulfur-carrier protein] + Reduced acceptor <=> AMP + Thiocarboxy-[sulfur-carrier protein] + [Enzyme]-cysteine + Acceptor (R07461, EC 2.8.1.4). Catalysed by tRNA uracil 4-sulfurtransferase: thiI (SR187_5455).
1,4-Dihydroxy-2-naphthoate + all-trans-Polyprenyl diphosphate <=> Demethylmenaquinol. all-trans-Polyprenyl diphosphate + 1,4-Dihydroxy-2-naphthoate <=> Demethylmenaquinol + Diphosphate + CO2 (R10757, EC 2.5.1.74). Catalysed by 1,4-dihydroxy-2-naphthoate polyprenyltransferase: SR187_7900.
beta-D-Glucuronoside <=> D-Glucuronate. H2O + beta-D-Glucuronoside <=> D-Glucuronate + Alcohol (R01478, EC 3.2.1.31). Catalysed by beta-glucuronidase: SR187_3590.
(GlcA)2 (GlcNAc)1 (S)1 <=> (GlcA)1 (GlcNAc)1 (S)1. G13040 + H2O <=> G09660 + D-Glucuronate (R07818, EC 3.2.1.31). Catalysed by beta-glucuronidase: SR187_3590.
Nicotinate D-ribonucleotide <=> Deamino-NAD+. ATP + Nicotinate D-ribonucleotide <=> Diphosphate + Deamino-NAD+ (R03005, EC 2.7.7.18). Catalysed by nicotinate-nucleotide adenylyltransferase: SR187_1835.
Deamino-NAD+ <=> NAD+. ATP + Deamino-NAD+ + Ammonia <=> AMP + Diphosphate + NAD+ (R00189, EC 6.3.1.5). Catalysed by NAD+ synthase: SR187_7525.
L-Leucine <=> 4-Methyl-2-oxopentanoate. L-Leucine + 2-Oxoglutarate <=> 4-Methyl-2-oxopentanoate + L-Glutamate (R01090, EC 2.6.1.42). Catalysed by branched-chain amino acid aminotransferase: SR187_5495.
D-Fructose 6-phosphate <=> D-Mannose 6-phosphate. D-Mannose 6-phosphate <=> D-Fructose 6-phosphate (R00772, EC 5.3.1.8). Catalysed by mannose-6-phosphate isomerase: SR187_2680.
Pyruvate <=> L-Alanine. L-Alanine + 2-Oxoglutarate <=> Pyruvate + L-Glutamate (R00258, EC 2.6.1.2). Catalysed by alanine-synthesizing transaminase: SR187_1760.
